Pathway: Glycine, serine and threonine metabolism - Enterobacter sp. SES19
KEGG pathway ente00260
Organism: Enterobacter sp. SES19 (Prokaryotes > Bacteria > Enterobacteria > Enterobacter)
Genes are placed on KEGG's reference pathway by orthology. The organism may not use every step.
Only part of this genome's gene assignments is listed here.
Class: Metabolism > Amino acid metabolism

Serine is derived from 3-phospho-D-glycerate, an intermediate of glycolysis, and glycine is derived from serine. Threonine is an essential amino acid, which animals cannot synthesize. In bacteria and plants, threonine is derived from aspartate.

Threonine biosynthesis, aspartate => homoserine => threonine (module M00018, complete in this genome):
Step 1: L-Aspartate => 4-Phospho-L-aspartate. ATP + L-Aspartate <=> ADP + 4-Phospho-L-aspartate (R00480, EC 2.7.2.4). Catalysed by aspartate kinase: lysC (GXP72_01350); bifunctional aspartokinase / homoserine dehydrogenase 1: thrA (GXP72_03330).
Step 2: 4-Phospho-L-aspartate => L-Aspartate 4-semialdehyde. L-Aspartate 4-semialdehyde + Orthophosphate + NADP+ <=> 4-Phospho-L-aspartate + NADPH + H+ (R02291, EC 1.2.1.11). Catalysed by aspartate-semialdehyde dehydrogenase: asd (GXP72_21310).
Step 3: L-Aspartate 4-semialdehyde <=> L-Homoserine. L-Homoserine + NAD+ <=> L-Aspartate 4-semialdehyde + NADH + H+ (R01773, EC 1.1.1.3). Catalysed by bifunctional aspartokinase / homoserine dehydrogenase 1: thrA. Alternatively: L-Homoserine + NADP+ <=> L-Aspartate 4-semialdehyde + NADPH + H+ (R01775, EC 1.1.1.3). Catalysed by bifunctional aspartokinase / homoserine dehydrogenase 1: thrA.
Step 4: L-Homoserine => O-Phospho-L-homoserine. ATP + L-Homoserine <=> ADP + O-Phospho-L-homoserine (R01771, EC 2.7.1.39). Catalysed by homoserine kinase: thrB (GXP72_03335).
Step 5: O-Phospho-L-homoserine => L-Threonine. O-Phospho-L-homoserine + H2O <=> L-Threonine + Orthophosphate (R01466, EC 4.2.3.1). Catalysed by threonine synthase: thrC (GXP72_03340).

Betaine biosynthesis, choline => betaine (module M00555, complete in this genome):
Step 1: Choline => Betaine aldehyde. Choline + Acceptor <=> Betaine aldehyde + Reduced acceptor (R01025, EC 1.1.99.1). Catalysed by choline dehydrogenase: betA (GXP72_05820).
Step 2: Betaine aldehyde => Betaine. Betaine aldehyde + NAD+ + H2O <=> Betaine + NADH + 2 H+ (R02565, EC 1.2.1.8). Catalysed by betaine-aldehyde dehydrogenase: betB (GXP72_05825). Alternatively: Betaine aldehyde + NADP+ + H2O <=> Betaine + NADPH + 2 H+ (R02566, EC 1.2.1.8). Catalysed by betaine-aldehyde dehydrogenase: betB.

Glycine cleavage system (module M00621, complete in this genome):
Step 1: Glycine + Lipoylprotein <=> [Protein]-S8-aminomethyldihydrolipoyllysine + CO2 (R03425, EC 1.4.4.2). Catalysed by glycine cleavage system P protein (glycine dehydrogenase): gcvP (GXP72_18800).
Step 2: [Protein]-S8-aminomethyldihydrolipoyllysine + Tetrahydrofolate <=> Dihydrolipoylprotein + 5,10-Methylenetetrahydrofolate + Ammonia (R04125, EC 2.1.2.10). Catalysed by glycine cleavage system T protein (aminomethyltransferase): gcvT (GXP72_18810).
Step 3: Dihydrolipoylprotein => Lipoylprotein. Dihydrolipoylprotein + NAD+ <=> Lipoylprotein + NADH + H+ (R03815, EC 1.8.1.4). Catalysed by dihydrolipoyl dehydrogenase: lpdA (GXP72_03810).
Step 4: From the substrate of step 2: Glycine + Tetrahydrofolate => Ammonia + 5,10-Methylenetetrahydrofolate. Glycine + Tetrahydrofolate + NAD+ <=> 5,10-Methylenetetrahydrofolate + Ammonia + CO2 + NADH + H+ (R01221, EC 1.4.1.27). Catalysed by glycine cleavage system P protein (glycine dehydrogenase): gcvP; dihydrolipoyl dehydrogenase: lpdA; glycine cleavage system T protein (aminomethyltransferase): gcvT; glycine cleavage system H protein: gcvH (GXP72_18805).

Serine biosynthesis, glycerate-3P => serine (module M00020, partly present):
Step 1: 3-Phospho-D-glycerate <=> 3-Phosphonooxypyruvate. Reaction R01513.
Step 2: 3-Phosphonooxypyruvate <=> O-Phospho-L-serine. O-Phospho-L-serine + 2-Oxoglutarate <=> 3-Phosphonooxypyruvate + L-Glutamate (R04173, EC 2.6.1.52). Catalysed by phosphoserine aminotransferase: serC (GXP72_07560).
Step 3: O-Phospho-L-serine => L-Serine. O-Phospho-L-serine + H2O <=> L-Serine + Orthophosphate (R00582, EC 3.1.3.3). Catalysed by phosphoserine phosphatase: serB (GXP72_03235).

Further reactions:
  Glycine <=> L-Serine. 5,10-Methylenetetrahydrofolate + Glycine + H2O <=> Tetrahydrofolate + L-Serine (R00945, EC 2.1.2.1). Catalysed by glycine hydroxymethyltransferase: GXP72_17225.
  L-Serine => Pyruvate. L-Serine <=> Pyruvate + Ammonia (R00220, EC 4.3.1.19). Catalysed by threonine dehydratase: tdcB (GXP72_19940), ilvA (GXP72_22060).
  L-Serine + L-Homocysteine => L-Cystathionine. L-Serine + L-Homocysteine <=> L-Cystathionine + H2O (R01290, EC 4.2.1.22). Catalysed by cystathionine beta-synthase: GXP72_09635.
  L-Threonine <=> Glycine. L-Threonine <=> Glycine + Acetaldehyde (R00751, EC 4.1.2.48). Catalysed by threonine aldolase: ltaE (GXP72_07385).
  Glycine <=> L-2-Amino-3-oxobutanoic acid. Acetyl-CoA + Glycine <=> CoA + L-2-Amino-3-oxobutanoic acid (R00371, EC 2.3.1.29). Catalysed by glycine C-acetyltransferase: kbl (GXP72_00695).
  Aminoacetone => Methylglyoxal. Aminoacetone + H2O + Oxygen <=> Methylglyoxal + Ammonia + Hydrogen peroxide (R02529, EC 1.4.3.21). Catalysed by primary-amine oxidase: tynA (GXP72_10585).
  Glycine <=> L-Allothreonine. L-Allothreonine <=> Glycine + Acetaldehyde (R06171, EC 4.1.2.48). Catalysed by threonine aldolase: ltaE.
  L-Allothreonine => L-2-Amino-3-oxobutanoic acid. L-Allothreonine + NADP+ <=> L-2-Amino-3-oxobutanoic acid + NADPH + H+ (R10851, EC 1.1.1.381). Catalysed by 3-hydroxy acid dehydrogenase / malonic semialdehyde reductase: ydfG (GXP72_10490).
  L-Threonine => 2-Oxobutanoate. L-Threonine <=> 2-Oxobutanoate + Ammonia (R00996, EC 4.3.1.19). Catalysed by threonine dehydratase: tdcB, ilvA.
  L-Threonine => L-2-Amino-3-oxobutanoic acid. L-Threonine + NAD+ <=> L-2-Amino-3-oxobutanoic acid + NADH + H+ (R01465, EC 1.1.1.103). Catalysed by threonine 3-dehydrogenase: tdh (GXP72_00700).
  D-Serine <=> Pyruvate. D-Serine <=> Pyruvate + Ammonia (R00221, EC 4.3.1.18). Catalysed by D-serine dehydratase: dsdA (GXP72_00305).
  L-Serine => L-Cysteine. L-Serine + Hydrogen sulfide <=> L-Cysteine + H2O (R00891, EC 4.2.1.22). Catalysed by cystathionine beta-synthase: GXP72_09635.
  L-Serine => Phosphatidylserine. CDP-diacylglycerol + L-Serine <=> CMP + Phosphatidylserine (R01800, EC 2.7.8.8). Catalysed by CDP-diacylglycerol---serine O-phosphatidyltransferase: pssA (GXP72_17400).
  L-Serine => L-Tryptophan. L-Serine + Indoleglycerol phosphate <=> L-Tryptophan + D-Glyceraldehyde 3-phosphate + H2O (R02722, EC 4.2.1.20). Catalysed by tryptophan synthase alpha chain: trpA (GXP72_13070).
  D-Glycerate <=> Hydroxypyruvate. D-Glycerate + NAD+ <=> Hydroxypyruvate + NADH + H+ (R01388, EC 1.1.1.81). Catalysed by glyoxylate/hydroxypyruvate/2-ketogluconate reductase: ghrB (GXP72_01020); glyoxylate/hydroxypyruvate reductase: ghrA (GXP72_08410).
  D-Glycerate <=> Hydroxypyruvate. D-Glycerate + NADP+ <=> Hydroxypyruvate + NADPH + H+ (R01392, EC 1.1.1.79, 1.1.1.81). Catalysed by glyoxylate/hydroxypyruvate/2-ketogluconate reductase: ghrB; glyoxylate/hydroxypyruvate reductase: ghrA.
  2-Phospho-D-glycerate <=> 3-Phospho-D-glycerate (R01518, EC 5.4.2.11, 5.4.2.12). Catalysed by 2,3-bisphosphoglycerate-dependent phosphoglycerate mutase: gpmA (GXP72_06540); 2,3-bisphosphoglycerate-independent phosphoglycerate mutase: gpmM (GXP72_00735); 2,3-bisphosphoglycerate-dependent phosphoglycerate mutase: gpmB (GXP72_03280).

Modules complete in this genome:
  Threonine biosynthesis, aspartate => homoserine => threonine (M00018)
  Betaine biosynthesis, choline => betaine (M00555)
  Glycine cleavage system (M00621)
